A KEGG organism pathway
Organism: Acinetobacter baumannii D1279779 (Prokaryotes > Bacteria > other Gammaproteobacteria > Acinetobacter)
Projected from a reference pathway through KEGG orthologs, so not all of it need apply to this organism.

Reaction sequence 1 (genes listed for only part of it)
1. Sulfate => Adenylyl sulfate. ATP + Sulfate <=> Diphosphate + Adenylyl sulfate (R00529, EC 2.7.7.4). Catalysed by sulfate adenylyltransferase subunit 1: cysN (ABD1_09550); sulfate adenylyltransferase subunit 2: cysD (ABD1_09540).
2. Adenylyl sulfate => 3'-Phosphoadenylyl sulfate. Reaction R00509. No gene is listed for this step.
3. 3'-Phosphoadenylyl sulfate => Sulfite. Thioredoxin + 3'-Phosphoadenylyl sulfate <=> Thioredoxin disulfide + Sulfite + Adenosine 3',5'-bisphosphate (R02021, EC 1.8.4.8). Catalysed by phosphoadenosine phosphosulfate reductase: cysH (ABD1_27210).
4. Sulfite => Hydrogen sulfide. Hydrogen sulfide + 3 NADP+ + 3 H2O <=> Sulfite + 3 NADPH + 3 H+ (R00858, EC 1.8.1.2). Catalysed by sulfite reductase (NADPH) flavoprotein alpha-component: ABD1_27470; sulfite reductase (NADPH) hemoprotein beta-component: cysI (ABD1_27920).

Further reactions
Hydrogen sulfide => L-Cysteine. O-Acetyl-L-serine + Hydrogen sulfide <=> L-Cysteine + Acetate (R00897, EC 2.5.1.47). Catalysed by cysteine synthase: cysK (ABD1_01750).

The pathway described above: Sulfur cycle - Acinetobacter baumannii D1279779
KEGG pathway abad01320
Class: Pathway map

Sulfur is one of the six most common chemical elements CHNOPS that constitute living organisms. This map shows a biogeochemical cycle of sulfur compounds and how different microorganisms are responsible for chemical transformations under different environments including atmospheric, hydrospheric and lithospheric environments. Details of chemical reactions and responsible enzymes are shown in map00920 for Sulfur metabolism. Here chemical transformations are represented by KEGG modules, including sulfur reduction from elemental sulfur to hydrogen sulfide by sulfur-reducing bacteria and archaea, sulfide oxidation from hydrogen sulfide to elemental sulfur by sulfur-oxidizing phototrophs, sulfur oxidataion from thiosulfate to sulfate by sulfur-oxidizing chemotrophs, dissimilatory sulfate reduction by sulfate-reducing bacteria and archaea, and assimilatory sulfate reduction by both prokaryotes and eukaryotes excluding animals.

Modules complete in this genome
Cysteine biosynthesis, serine => cysteine (M00021)
